output_orthofinder_from_sf301 (PaulineGHG/aucomana): TCA cycle V (2-oxoglutarate synthase)
Organism: an organism or community that the file does not name
7 reactions and 12 genes.

1. fumarase B, fumarate hydratase Class I (FUMHYDR-RXN)
   (S)-malate <=> H2O + fumarate  (cytosol)
   Genes: (c2004) or (c2003) or (c5127)

2. malate dehydrogenase (MALATE-DEH-RXN)
   (S)-malate + NAD+ <=> oxaloacetate + NADH + H+  (cytosol)
   Genes: (c3991) or (c1912)

3. citrate synthase (CITSYN-RXN)
   acetyl-CoA + H2O + oxaloacetate => citrate + coenzyme A + H+  (cytosol)
   Genes: c0796

4. aconitate hydrase B (ACONITATEDEHYDR-RXN)
   citrate <=> cis-aconitate + H2O  (cytosol)
   Genes: (c0147) or (c1745)

5. cis-aconitate hydratase (ACONITATEHYDR-RXN)
   cis-aconitate + H2O <=> D-threo-isocitrate  (cytosol)
   Genes: (c0147) or (c1745)

6. isocitrate dehydrogenase (ISOCITDEH-RXN)
   D-threo-isocitrate + NADP+ <=> 2-oxoglutarate + CO2 + NADPH  (cytosol)
   Genes: c1517

7. succinyl-CoA synthetase (SUCCCOASYN-RXN)
   succinate + coenzyme A + ATP <=> succinyl-CoA + ADP + phosphate  (cytosol)
   Genes: (c0806 and c5037) or (c0805)